Cardiolipin Biosynthesis CL(15:1(11Z)/15:1(9Z)/16:0/26:1(11Z)) (SMP0011089, PW011947)

Organism: Saccharomyces cerevisiae
Category: Metabolic

Reactions
1. Hydrogen Ion + Glycerone phosphate + NADPH => NADP + Glycerol 3-phosphate
2. (2E)-Hexadecenoyl-CoA + Glycerol 3-phosphate => Coenzyme A + 1-palmitoylglycerol 3-phosphate; catalyst: Glycerol-3-phosphate O-acyltransferase (GPT2, SCT1)
3. Palmityl-CoA + 1-palmitoylglycerol 3-phosphate => Coenzyme A + PA(15:1(11Z)/15:1(9Z)); catalyst: oleoyl-CoA: lysophosphatidate acyltransferase (LOA1, ALE1, TGL4, SLC1, TGL5)
4. Transport: PA(15:1(11Z)/15:1(9Z)) [Endoplasmic Reticulum] => PA(15:1(11Z)/15:1(9Z)) [Mitochondrial Outer Membrane]; transporter: ERMES COMPLEX (MMM1, MDM12, MDM10, MDM34)
5. Transport: PA(15:1(11Z)/15:1(9Z)) [Mitochondrial Outer Membrane] => PA(15:1(11Z)/15:1(9Z)) [Inner Membrane]; transporter: Ups1/Mdm35p heterodimer (UPS1, MDM35)
6. Cytidine triphosphate + PA(15:1(11Z)/15:1(9Z)) + Hydrogen Ion => CDP-DG(15:1(11Z)/15:1(9Z)) + Pyrophosphate; catalyst: Phosphatidate cytidylyltransferase (CDS1, TAM41); EC 2.7.7.41
7. CDP-DG(15:1(11Z)/15:1(9Z)) + Glycerol 3-phosphate => Cytidine monophosphate + Hydrogen Ion + PGP(15:1(11Z)/15:1(9Z)); catalyst: CDP-diacylglycerol--glycerol-3-phosphate 3-phosphatidyltransferase (PGS1); EC 2.7.8.5
8. Water + PGP(15:1(11Z)/15:1(9Z)) => PG(15:1(11Z)/15:1(9Z)) + Phosphate; catalyst: Phosphatidylglycerophosphatase GEP4, mitochondrial (GEP4); EC 3.1.3.27
9. CDP-DG(16:0/26:1(11Z)) + PG(15:1(11Z)/15:1(9Z)) => Cytidine monophosphate + Hydrogen Ion + CL(15:1(11Z)/15:1(9Z)/16:0/26:1(11Z)); catalyst: Cardiolipin synthase (CMP-forming) (CRD1); EC 2.7.8.41
10. CL(15:1(11Z)/15:1(9Z)/16:0/26:1(11Z)) => CL(15:1(11Z)/15:1(9Z)/16:0/26:1(11Z)) (the change is not specified)
11. CL(15:1(11Z)/15:1(9Z)/16:0/26:1(11Z)) => 1-MLCL(0:0/16:0/16:0/16:0); catalyst: lipase Cldp1 (CENPK1137D_3078)
12. 1-MLCL(0:0/16:0/16:0/16:0) => 2-MLCL(16:0/16:0/16:0/0:0)
13. 2-MLCL(16:0/16:0/16:0/0:0) => 2-MLCL(16:0/16:0/16:0/0:0) (the change is not specified)
14. 2-MLCL(16:0/16:0/16:0/0:0) => CL(15:1(11Z)/15:1(9Z)/16:0/26:1(11Z)); catalyst: transacylase Taz1p (CENPK1137D_1833)

Proteins
Glycerol-3-phosphate O-acyltransferase 2 (GPT2, P36148); Glycerol-3-phosphate O-acyltransferase 1 (SCT1, P32784); acyl-CoA:lyso-phospholipid acyltransferase (ALE1, Q08548); Probable 1-acyl-sn-glycerol-3-phosphate acyltransferase (SLC1, P33333); Lipase 4 (TGL4, P36165); Lysophosphatidic acid:oleoyl-CoA acyltransferase 1 (LOA1, Q06508); Lipase 5 (TGL5, Q12043); CDP-diacylglycerol--glycerol-3-phosphate 3-phosphatidyltransferase (PGS1, P25578); Phosphatidate cytidylyltransferase, mitochondrial (TAM41, P53230); Phosphatidylglycerophosphatase GEP4, mitochondrial (GEP4, P38812); Protein UPS1, mitochondrial (UPS1, Q05776); Mitochondrial distribution and morphology protein 34 (MDM34, P53083); Phosphatidate cytidylyltransferase (CDS1, P38221); Mitochondrial distribution and morphology protein 35 (MDM35, O60200); Maintenance of mitochondrial morphology protein 1 (MMM1, P41800); Mitochondrial distribution and morphology protein 10 (MDM10, P18409); Mitochondrial distribution and morphology protein 12 (MDM12, Q92328); Cardiolipin synthase (CMP-forming) (CRD1, Q07560); lipase Cldp1 (CENPK1137D_3078, N1P9W4); transacylase Taz1p (CENPK1137D_1833, N1NWI7)

Metabolites
(2E)-Hexadecenoyl-CoA; 1-MLCL(0:0/16:0/16:0/16:0); 1-palmitoylglycerol 3-phosphate; 2-MLCL(16:0/16:0/16:0/0:0); CDP-DG(15:1(11Z)/15:1(9Z)); CDP-DG(16:0/26:1(11Z)); CL(15:1(11Z)/15:1(9Z)/16:0/26:1(11Z)); Coenzyme A; Cytidine monophosphate; Cytidine triphosphate; Glycerol 3-phosphate; Glycerone phosphate; Hydrogen Ion; NADP; NADPH; PA(15:1(11Z)/15:1(9Z)); PG(15:1(11Z)/15:1(9Z)); PGP(15:1(11Z)/15:1(9Z)); Palmityl-CoA; Phosphate; Pyrophosphate; Water

Description
The biosynthesis of cardiolipin (CL) begins in the endoplasmic reticulum. Glycerone phosphate interacts with an NADPH resulting in the release of NADP and glycerol 3-phosphate. Glycerol 3-phosphate reacts with glycerol-3-phosphate O-acyltransferase resulting in the release of 1-acyl-sn-glycerol 3-phosphate (lysophosphatidic acid or LysoPA). The resulting compound reacts with an acyl-CoA via lysophosphatidate acyltransferase, resulting in the release of a phosphatidic acid (PA or 1,2-diacyl-sn-glycerol 3-phosphate). Phosphatidic acid is transported to the mitochondrial outer membrane. Once in, it gets transported into the mitochondrial inner membrane. The phosphatidic acid reacts with cytidine triphosphate through a phosphatidate cytidyltransferase resulting in the release of a CDP-diacylglycerol (CDP-DG). The resulting compound reacts with a glycerol 3-phosphate through a CDP-diacylglycerol-glycerol-3-phosphate 3-phosphatidyltransferase resulting in the release of cytidine monophosphate and phosphatidylglycerophosphate (PGP). PGP reacts with phosphatidylglycerophosphatase GEP4 resulting in the release of phosphatidylglycerol (PG). PG reacts with a CDP-DG through a cardiolipin synthase resulting in the release of CL and cytidine monophosphate. Cardiolipin remodelling begins with the removal of an acyl chain to form 1-monolysocardiolipin (1-MLCL) via the lipase Cld1p. This is followed by the enzyme Taz1p transferring an acyl chain from a phospholipid (e.g. phosphatidylcholine) to reform cardiolipin.